One subsystem of 1295140.4 (emmamglass/Bacterial_Pathogens_GENRE_Database), a genome-scale metabolic model of Haemophilus influenzae CGSHiCZ412602: 26 reactions and 29 genes.
The model file names no subsystems; reactions are grouped by the subsystem or pathway that their identifiers have in BiGG, VMH, KEGG or MetaCyc, so a group may be only a fragment of its pathway.
Gene identifiers with a prefix, such as spho:C3E99_02635, appear to be sequence matches in KEGG and can belong to other species.

reaction | equation | compartment | EC | gene rule | PMID
Enzyme N6-(Dihydrolipoyl)Lysine:Nad+ Oxidoreductase; Dihydrolipoyl Dehydrogenase | Dihydrolipoamide-E + NAD ⇌ Enzyme N6-(lipoyl)lysine + NADH + H+ | cytosol | 1.8.1.4 | spho:C3E99_02635 or hif:HIBPF_06070 | -
3-PGK | 3-Phosphoglycerate + ATP ⇌ 1,3-Bisphospho-D-glycerate + ADP | cytosol | 2.7.2.3 | dsd:GD606_04755 or hia:H733_0407 | -
3-phosphoglyceraldehyde dehydrogenase | NAD + Phosphate + Glyceraldehyde3-phosphate ⇌ NADH + H+ + 1,3-Bisphospho-D-glycerate | cytosol | 1.2.1.12, 1.2.1.59 | hia:H733_0736 | -
ALCOHOL-DEHYDROG-RXN | Ethanol + NAD ⇌ NADH + H+ + Acetaldehyde | cytosol | 1.1.1.1, 1.1.1.71 | hia:H733_0069 | -
Aldose 1-epimerase | D-Glucose ⇌ beta-D-Glucose | cytosol | 5.1.3.3 | hia:H733_1629 | -
Glucokinase | ATP + beta-D-Glucose ⇌ ADP + H+ + beta-D-Glucose 6-phosphate | cytosol | 2.7.1.1, 2.7.1.2 | jas:FJQ89_01375 | -
Glucose-6-Phosphate Isomerase | D-glucose-6-phosphate ⇌ beta-D-Glucose 6-phosphate | cytosol | 5.1.3.15, 5.3.1.9 | hia:H733_0955 or hia:H733_1166 | -
Glucose-6-Phosphate Isomerase | beta-D-Glucose 6-phosphate ⇌ D-fructose-6-phosphate | cytosol | 5.3.1.9 | hia:H733_1166 | -
Protein-N(pai)-phosphohistidine:sugar N(pai)-phosphotransferase | Protein N-pros-phosphohistidine + ALPHA-D-GLUCOSE ⇌ Protein histidine + 6-O-phosphonato-alpha-D-glucopyranose | cytosol | 2.7.1.69 | hia:H733_0770 | -
Protein-N(pai)-phosphohistidine:sugar N(pai)-phosphotransferase | Salicin + Protein N-pros-phosphohistidine ⇌ Salicin-6P + Protein histidine | cytosol | 2.7.1.69 | hia:H733_0770 | -
Protein-N(pai)-phosphohistidine:sugar N(pai)-phosphotransferase | Ursin + Protein N-pros-phosphohistidine ⇌ Arbutin-6P + Protein histidine | cytosol | 2.7.1.69 | hia:H733_0770 | -
RXN-6182 | 6-O-phosphonato-alpha-D-glucopyranose ⇌ 6-O-phosphonato-beta-D-fructofuranose | cytosol | 5.3.1.9 | hia:H733_1166 | -
D-fructose 1,6-diphosphatase | 1,6-di-O-phosphonato-beta-D-fructofuranose + H2O ⇌ 6-O-phosphonato-beta-D-fructofuranose + Phosphate | cytosol | 3.1.3.11 | hia:H733_0558 or hia:H733_1235 | -
6-phosphofructokinase | ATP + 6-O-phosphonato-beta-D-fructofuranose ⇌ ADP + H+ + 1,6-di-O-phosphonato-beta-D-fructofuranose | cytosol | 2.7.1.11 | hik:HifGL_000609 | -
1,6-Diphosphofructose aldolase | 1,6-di-O-phosphonato-beta-D-fructofuranose ⇌ Glycerone-phosphate + Glyceraldehyde3-phosphate | cytosol | 4.1.2.13 | hia:H733_0406 or dov:DSCO28_33870 | -
Triosephosphate Isomerase | Glyceraldehyde3-phosphate ⇌ Glycerone-phosphate | cytosol | 5.3.1.1 | hia:H733_0585 | -
ATP:alpha-D-glucose 6-phosphotransferase | ATP + ALPHA-D-GLUCOSE ⇌ ADP + H+ + 6-O-phosphonato-alpha-D-glucopyranose | cytosol | 2.7.1.1, 2.7.1.2 | jas:FJQ89_01375 | -
ATP:oxaloacetate carboxy-lyase (transphosphorylating) | ATP + Oxaloacetate ⇌ ADP + CO2 + Phosphoenolpyruvate | cytosol | 4.1.1.49 | hia:H733_1638 | -
ATP:pyruvate 2-O-phosphotransferase | ADP + Phosphoenolpyruvate + H+ ⇌ ATP + Pyruvate | cytosol | 2.7.1.40 | hiq:CGSHiGG_00060 | -
pyruvate dehydrogenase E1 component alpha subunit | Pyruvate + TPP + H+ → CO2 + 2-Hydroxyethyl-ThPP | cytosol | 1.2.4.1, 2.2.1.6, 4.1.1.1 | hit:NTHI0894 or hia:H733_0852 or hia:H733_1173 or hik:HifGL_001254 | -
2-(alpha-Hydroxyethyl)thiamine diphosphate:lipoamide | Lipoamide + 2-Hydroxyethyl-ThPP ⇌ TPP + S-Acetyldihydrolipoamide | cytosol | 1.2.4.1 | hia:H733_0852 | -
DIHYDLIPACETRANS-RXN | Acetyl-CoA + Dihydrolipoamide ⇌ CoA + S-Acetyldihydrolipoamide | cytosol | 2.3.1.12 | hia:H733_0851 | -
pyruvate synthase | CoA + Pyruvate + 2 Oxidizedferredoxin ⇌ CO2 + Acetyl-CoA + H+ + 2 Reducedferredoxin | cytosol | 1.2.7.-, 1.2.7.1 | mpz:Marpi_1565 or carg:RSJ17_19510 | -
14-3-2-protein | 2-Phospho-D-glycerate ⇌ H2O + Phosphoenolpyruvate | cytosol | 4.2.1.11 | hia:H733_1504 | -
2-Phospho-D-glycerate 2,3-phosphomutase | 3-Phosphoglycerate ⇌ 2-Phospho-D-glycerate | cytosol | 5.4.2.1, 5.4.2.11, 5.4.2.12 | hiz:R2866_1639 | -
Phosphoglucomutase | Glucose-1-phosphate ⇌ D-glucose-6-phosphate | cytosol | 5.4.2.2, 5.4.2.5 | salx:SALLE_v1c03860 | -

Genes: hia:H733_0558, hia:H733_1235, hit:NTHI0894, hia:H733_0852, hia:H733_1173, hik:HifGL_001254, spho:C3E99_02635, hif:HIBPF_06070, dsd:GD606_04755, hia:H733_0407, hia:H733_0406, dov:DSCO28_33870, hia:H733_0585, hiq:CGSHiGG_00060, hia:H733_0069, hia:H733_0736, hia:H733_0955, hia:H733_1166, hia:H733_1629, hik:HifGL_000609, mpz:Marpi_1565, carg:RSJ17_19510, hia:H733_0770, hia:H733_1504, hia:H733_0851, hia:H733_1638, jas:FJQ89_01375, hiz:R2866_1639, salx:SALLE_v1c03860

Subsystem: Glycolysis / Gluconeogenesis